filtered-Reactions.tbl (DriesClose/Validation-PaRMMoSaHN): erythritol biosynthesis II
Organism: an organism or community that the file does not name
4 reactions and 5 genes.

reaction | equation | compartment | EC | gene rule | PMID
rxn00536_c0: Ethanol:NADP+ oxidoreductase | NADP + Ethanol <-> H+ + NADPH + Acetaldehyde | cytosol | 1.1.1.2 | KDHFCO_12640 | -
rxn00765_c0: Glycerol:NADP+ oxidoreductase | NADP + Glycerol <-> H+ + NADPH + D-Glyceraldehyde | cytosol | 1.1.1.21, 1.1.1.139 | KDHFCO_01455 or KDHFCO_01865 or KDHFCO_06540 or KDHFCO_10675 or KDHFCO_12640 | -
rxn01939_c0: indole-3-ethanol:NADP+ oxidoreductase | NADP + Tryptophol <-> H+ + NADPH + Indoleacetaldehyde | cytosol | 1.1.1.2 | KDHFCO_12640 | -
rxn03546_c0: 6-Hydroxyhexanoate:NADP+ oxidoreductase | NADP + 6-Hydroxyhexanoate <-> H+ + NADPH + 6-Oxohexanoate | cytosol | 1.1.1.2 | KDHFCO_12640 | -

Genes: KDHFCO_12640, KDHFCO_01455, KDHFCO_01865, KDHFCO_06540, KDHFCO_10675